One subsystem of EMBL GEMs Anaerococcus lactolyticus ATCC 51172, a genome-scale metabolic model of Anaerococcus lactolyticus ATCC 51172: 73 reactions and 80 genes.
The model file names no subsystems; reactions are grouped by the subsystem or pathway that their identifiers have in BiGG, VMH, KEGG or MetaCyc, so a group may be only a fragment of its pathway.

1. 2  hydroxymethyl phenol transport inout via proton symport
   H+ [extracellular space] + 2 Hydroxymethyl phenol [extracellular space] ⇌ H+ [cytosol] + 2 Hydroxymethyl phenol [cytosol]

2. 2 Phosphoglycolate transport inout via proton symport
   H+ [extracellular space] + 2-Phosphoglycolate [extracellular space] ⇌ 2-Phosphoglycolate [cytosol] + H+ [cytosol]

3. 4 aminobenzoate extracellular to cytosol
   4-Aminobenzoate [extracellular space] ⇌ 4-Aminobenzoate [cytosol]

4. L-alanine transport via ABC system
   ATP [cytosol] + H2O [cytosol] + L-Alanine [extracellular space] → ADP [cytosol] + L-Alanine [cytosol] + H+ [cytosol] + Phosphate [cytosol]
   Genes: WP_004827654.1 and WP_004827657.1 and WP_004827658.1 and WP_004827661.1 and WP_081447026.1

5. Arbutin transport via PEPPyr PTS
   Phosphoenolpyruvate [cytosol] + Arbutin [extracellular space] → Arbutin 6-phosphate [cytosol] + Pyruvate [cytosol]
   Genes: WP_004827123.1 and WP_004827431.1 and WP_004827432.1

6. Butanesulfonate transport via ABC system
   ATP [cytosol] + H2O [cytosol] + Butanesulfonate [extracellular space] → ADP [cytosol] + H+ [cytosol] + Phosphate [cytosol] + Butanesulfonate [cytosol]

7. Calcium efflux  via ABC system, EC 3.6.3, 3.6.3.8
   ATP [cytosol] + Calcium [cytosol] + H2O [cytosol] → ADP [cytosol] + H+ [cytosol] + Phosphate [cytosol] + Calcium [extracellular space]
   Genes: WP_004829263.1

8. Cadmium transport out via ABC system, EC 3.6.3.46
   ATP [cytosol] + Cadmium [cytosol] + H2O [cytosol] → ADP [cytosol] + H+ [cytosol] + Phosphate [cytosol] + Cadmium [extracellular space]
   Genes: WP_004827798.1 or WP_004829821.1

9. Cellobiose transport via PEP:Pyr PTS
   Phosphoenolpyruvate [cytosol] + Cellobiose [extracellular space] → Pyruvate [periplasm] + 6pgg c [cytosol]
   Genes: WP_004829293.1

10. Cytosine transport in via proton symport
   Cytosine [extracellular space] + H+ [extracellular space] → Cytosine [cytosol] + H+ [cytosol]
   Genes: WP_004827905.1

11. Copper export via ATPase, EC 3.6.3.4
   ATP [cytosol] + Cu2+ [cytosol] + H2O [cytosol] → ADP [cytosol] + H+ [cytosol] + Phosphate [cytosol] + Cu2+ [extracellular space]
   Genes: WP_004827534.1

12. L cystine transport via ABC system
   ATP [cytosol] + H2O [cytosol] + L-Cystathionine [extracellular space] → ADP [cytosol] + L-Cystathionine [cytosol] + H+ [cytosol] + Phosphate [cytosol]

13. Cytidine transport in via proton symport
   Cytidine [extracellular space] + H+ [extracellular space] → Cytidine [cytosol] + H+ [cytosol]

14. D-alanine transport via proton symport
   D-Alanine [extracellular space] + H+ [extracellular space] ⇌ D-Alanine [cytosol] + H+ [cytosol]
   Genes: WP_004826757.1 or WP_004827801.1

15. Dodecanoate transport via proton symport
   Dodecanoate (n-C12:0) [periplasm] + H+ [periplasm] → Dodecanoate (n-C12:0) [cytosol] + H+ [cytosol]

16. Dipeptide transport via ABC system  cgly
   ATP [cytosol] + H2O [cytosol] + Cys-Gly [extracellular space] → ADP [cytosol] + Cys-Gly [cytosol] + H+ [cytosol] + Phosphate [cytosol]

17. D-serine transport via proton symport
   H+ [extracellular space] + D-Serine [extracellular space] ⇌ H+ [cytosol] + D-Serine [cytosol]
   Genes: WP_004827801.1

18. Iron (II) transport via ABC system
   ATP [cytosol] + H2O [cytosol] + Fe2+ [extracellular space] → ADP [cytosol] + Fe2+ [cytosol] + H+ [cytosol] + Phosphate [cytosol]
   Genes: WP_004827477.1 or (WP_004830165.1 and WP_081447035.1)

19. Iron (III) transport via ABC system, EC 3.6.3.30
   ATP [cytosol] + H2O [cytosol] + Fe3+ [extracellular space] → ADP [cytosol] + Fe3+ [cytosol] + H+ [cytosol] + Phosphate [cytosol]
   Genes: (WP_004830165.1 and WP_081447035.1) or (WP_004826616.1 and WP_004826618.1 and WP_004826620.1)

20. Folate transport via proton simport
   H+ [extracellular space] + Folate [extracellular space] ⇌ H+ [cytosol] + Folate [cytosol]

21. Formate transport in via proton symport
   Formate [extracellular space] + H+ [extracellular space] → Formate [cytosol] + H+ [cytosol]
   Genes: WP_004828103.1

22. D-fructose transport via PEP:Pyr PTS
   Phosphoenolpyruvate [cytosol] + D-Fructose [extracellular space] → D-Fructose 1-phosphate [cytosol] + Pyruvate [cytosol]
   Genes: WP_004828099.1 or (WP_004827431.1 and WP_004827432.1 and WP_004828099.1) or (WP_004826927.1 and WP_004826928.1 and WP_004827431.1 and WP_004827432.1 and WP_004827950.1 and WP_004828218.1)

23. D-galactose transport via ABC system, EC 3.6.3.17
   ATP [cytosol] + H2O [cytosol] + D-Galactose [extracellular space] → ADP [cytosol] + D-Galactose [cytosol] + H+ [cytosol] + Phosphate [cytosol]
   Genes: WP_004829358.1 and WP_004829360.1 and WP_039931310.1

24. D-glucosamine transport via PEP:Pyr PTS
   Phosphoenolpyruvate [cytosol] + D-Glucosamine [extracellular space] → D-Glucosamine 6-phosphate [cytosol] + Pyruvate [cytosol]
   Genes: WP_004827431.1 and WP_004827432.1 and WP_004830129.1 and WP_004830131.1 and WP_037326321.1

25. D-glucose transport via PEP:Pyr PTS
   Phosphoenolpyruvate [cytosol] + D-Glucose [extracellular space] → D-Glucose 6-phosphate [cytosol] + Pyruvate [cytosol]
   Genes: WP_004827431.1 and WP_004827432.1 and WP_004830129.1 and WP_004830131.1 and WP_037326321.1

26. D-glucuronate transport via proton symport, reversible
   D-Glucuronate [extracellular space] + H+ [extracellular space] ⇌ D-Glucuronate [cytosol] + H+ [cytosol]

27. L-glutamate transport via ABC system, EC 3.6.3.21
   ATP [cytosol] + H2O [cytosol] + L-Glutamate [extracellular space] → ADP [cytosol] + L-Glutamate [cytosol] + H+ [cytosol] + Phosphate [cytosol]
   Genes: WP_004826721.1 and WP_004826723.1

28. L glutamate transport via proton symport  reversible
   L-Glutamate [extracellular space] + H+ [extracellular space] ⇌ L-Glutamate [cytosol] + H+ [cytosol]
   Genes: WP_004827870.1

29. Na+/glutamate symport
   L-Glutamate [extracellular space] + Sodium [extracellular space] → L-Glutamate [cytosol] + Sodium [cytosol]
   Genes: WP_004827870.1

30. Sn-Glycerol 3-phosphate transport via ABC system, EC 3.6.3.20
   ATP [cytosol] + H2O [cytosol] + Glycerol 3-phosphate [extracellular space] → ADP [cytosol] + Glycerol 3-phosphate [cytosol] + H+ [cytosol] + Phosphate [cytosol]
   Genes: WP_004827885.1 and WP_004827887.1 and WP_004827889.1

31. Glycerol transport via uniport (facilitated diffusion)
   Glycerol [extracellular space] → Glycerol [cytosol]
   Genes: WP_004826849.1

32. H2s transport (diffusion)
   Hydrogen sulfide [cytosol] → Hydrogen sulfide [extracellular space]

33. Hexadecanoate transport via proton symport
   H+ [periplasm] + Hexadecanoate (n-C16:0) [periplasm] → H+ [cytosol] + Hexadecanoate (n-C16:0) [cytosol]

34. L-histidine transport via ABC system, EC 3.6.3.21
   ATP [cytosol] + H2O [cytosol] + L-Histidine [extracellular space] → ADP [cytosol] + H+ [cytosol] + L-Histidine [cytosol] + Phosphate [cytosol]

35. Hydroquinone transport inout via proton symport
   H+ [extracellular space] + Hydroquinone [extracellular space] ⇌ H+ [cytosol] + Hydroquinone [cytosol]

36. Indoleacetaldehyde transport  extracellular
   Indole 3 acetaldehyde [cytosol] ⇌ Indole 3 acetaldehyde [extracellular space]

37. L-isoleucine transport via ABC system
   ATP [cytosol] + H2O [cytosol] + L-Isoleucine [extracellular space] → ADP [cytosol] + H+ [cytosol] + L-Isoleucine [cytosol] + Phosphate [cytosol]
   Genes: WP_004827654.1 and WP_004827657.1 and WP_004827658.1 and WP_004827661.1 and WP_081447026.1

38. L isoleucine reversible transport via proton symport
   H+ [extracellular space] + L-Isoleucine [extracellular space] ⇌ H+ [cytosol] + L-Isoleucine [cytosol]
   Genes: WP_004827641.1 or (WP_004826650.1 and WP_004826653.1)

39. Lactose transport via PEP:Pyr PTS
   Phosphoenolpyruvate [cytosol] + Lactose [extracellular space] → Pyruvate [cytosol] + Lactose-6-phosphate [cytosol]
   Genes: WP_004829345.1 and WP_004829347.1

40. L-leucine transport via ABC system
   ATP [cytosol] + H2O [cytosol] + L-Leucine [extracellular space] → ADP [cytosol] + H+ [cytosol] + L-Leucine [cytosol] + Phosphate [cytosol]
   Genes: WP_004827654.1 and WP_004827657.1 and WP_004827658.1 and WP_004827661.1 and WP_081447026.1

41. L leucine reversible transport via proton symport
   H+ [extracellular space] + L-Leucine [extracellular space] ⇌ H+ [cytosol] + L-Leucine [cytosol]
   Genes: WP_004827641.1 or (WP_004826650.1 and WP_004826653.1)

42. L-leucine transport in via sodium symport
   L-Leucine [periplasm] + Sodium [periplasm] ⇌ L-Leucine [cytosol] + Sodium [cytosol]

43. L LACt3
   L-Lactate [cytosol] + H+ [extracellular space] → H+ [cytosol] + L-Lactate [extracellular space]
   Genes: WP_004828030.1

44. L malate reversible transport via proton symport
   H+ [extracellular space] + L-Malate [extracellular space] ⇌ H+ [cytosol] + L-Malate [cytosol]

45. Maltose transport via PEP:Pyr PTS
   Phosphoenolpyruvate [cytosol] + Maltose [extracellular space] → Maltose 6'-phosphate [cytosol] + Pyruvate [cytosol]

46. MAN1P transport inout via proton symport
   H+ [extracellular space] + D-Mannose 1-phosphate [extracellular space] ⇌ H+ [cytosol] + D-Mannose 1-phosphate [cytosol]

47. D-mannose transport via PEP:Pyr PTS
   Phosphoenolpyruvate [cytosol] + D-Mannose [extracellular space] → D-Mannose 6-phosphate [cytosol] + Pyruvate [cytosol]
   Genes: WP_004827431.1 and WP_004827432.1 and WP_004830129.1 and WP_004830131.1 and WP_037326321.1

48. L-methionine transport via ABC system
   ATP [cytosol] + H2O [cytosol] + L-Methionine [extracellular space] → ADP [cytosol] + H+ [cytosol] + L-Methionine [cytosol] + Phosphate [cytosol]
   Genes: WP_004826744.1 and WP_004826745.1 and WP_039930911.1

49. Magnesium transport via ABC system, EC 3.6.3.2
   ATP [cytosol] + H2O [cytosol] + Magnesium [extracellular space] → ADP [cytosol] + H+ [cytosol] + Magnesium [cytosol] + Phosphate [cytosol]
   Genes: WP_004826821.1

50. Magnesium transport in/out via permease (no H+)
   Magnesium [extracellular space] → Magnesium [cytosol]
   Genes: WP_004827175.1 or WP_004827662.1

51. Manganese transport via ABC system, EC 3.6.3.35
   ATP [cytosol] + H2O [cytosol] + Mn2+ [extracellular space] → ADP [cytosol] + H+ [cytosol] + Mn2+ [cytosol] + Phosphate [cytosol]
   Genes: WP_004829806.1 or (WP_004827712.1 and WP_004827713.1 and WP_004827716.1 and WP_004827717.1)

52. Nitrate transport in via proton symport
   H+ [extracellular space] + Nitrate [extracellular space] → H+ [cytosol] + Nitrate [cytosol]

53. Octadecenoate transport via proton symport
   H+ [periplasm] + Octadecenoate (n-C18:1) [periplasm] → H+ [cytosol] + Octadecenoate (n-C18:1) [cytosol]

54. L phenylalanine reversible transport via proton symport
   H+ [extracellular space] + L-Phenylalanine [extracellular space] ⇌ H+ [cytosol] + L-Phenylalanine [cytosol]

55. Phosphate transport via ABC system, EC 3.6.3.27
   ATP [cytosol] + H2O [cytosol] + Phosphate [extracellular space] → ADP [cytosol] + H+ [cytosol] + 2 Phosphate [cytosol]
   Genes: WP_004826601.1 or (WP_004826601.1 and WP_004826602.1 and WP_004826605.1 and WP_004826607.1)

56. Phosphate transport in/out via three Na+ symporter
   3 Sodium [extracellular space] + Phosphate [extracellular space] → 3 Sodium [cytosol] + Phosphate [cytosol]
   Genes: WP_004827212.1

57. Inorganic diphosphatase (sodium translocation)
   H2O [cytosol] + Sodium [cytosol] + Diphosphate [cytosol] → H+ [cytosol] + 2 Phosphate [cytosol] + Sodium [extracellular space]
   Genes: WP_004828343.1

58. Riboflavin transport in via proton symport
   H+ [extracellular space] + Riboflavin [extracellular space] → H+ [cytosol] + Riboflavin [cytosol]
   Genes: WP_037326266.1

59. Salicin transport via PEP:Pyr PTS
   Phosphoenolpyruvate [cytosol] + Salicin [extracellular space] → Pyruvate [cytosol] + Salicin 6-phosphate [cytosol]
   Genes: WP_004827123.1 and WP_004827431.1 and WP_004827432.1

60. Sulfate transport in via proton symport
   H+ [extracellular space] + Sulfate [extracellular space] → H+ [cytosol] + Sulfate [cytosol]
   Genes: WP_004829834.1

61. Spermidine transport via ABC system, EC 3.6.3.31
   ATP [cytosol] + H2O [cytosol] + Spermidine [extracellular space] → ADP [cytosol] + H+ [cytosol] + Phosphate [cytosol] + Spermidine [cytosol]
   Genes: WP_004826693.1 and WP_004826695.1 and WP_004826697.1 and WP_004826698.1

62. Sulfur diffusion
   Sulfur [extracellular space] ⇌ Sulfur [cytosol]
   Genes: none (spontaneous)

63. L tryptophan reversible transport via proton symport
   H+ [extracellular space] + L-Tryptophan [extracellular space] ⇌ H+ [cytosol] + L-Tryptophan [cytosol]
   Genes: WP_004828117.1

64. Tetradecanoate transport via proton symport
   H+ [periplasm] + Tetradecanoate (n-C14:0) [periplasm] → H+ [cytosol] + Tetradecanoate (n-C14:0) [cytosol]

65. L tyrosine reversible transport via proton symport
   H+ [extracellular space] + L-Tyrosine [extracellular space] ⇌ H+ [cytosol] + L-Tyrosine [cytosol]

66. Uracil transport in via proton symport
   H+ [extracellular space] + Uracil [extracellular space] → H+ [cytosol] + Uracil [cytosol]
   Genes: WP_039931198.1

67. Urate permease
   H+ [extracellular space] + Urate [extracellular space] ⇌ H+ [cytosol] + Urate [cytosol]
   Genes: WP_004829801.1

68. L-valine transport via ABC system
   ATP [cytosol] + H2O [cytosol] + L-Valine [extracellular space] → ADP [cytosol] + H+ [cytosol] + Phosphate [cytosol] + L-Valine [cytosol]
   Genes: WP_004827654.1 and WP_004827657.1 and WP_004827658.1 and WP_004827661.1 and WP_081447026.1

69. L valine reversible transport via proton symport
   H+ [extracellular space] + L-Valine [extracellular space] ⇌ H+ [cytosol] + L-Valine [cytosol]
   Genes: WP_004827641.1 or (WP_004826650.1 and WP_004826653.1)

70. Xanthine transport in via proton symport
   H+ [extracellular space] + Xanthine [extracellular space] → H+ [cytosol] + Xanthine [cytosol]
   Genes: WP_039930902.1

71. Zinc transport via ABC system, EC 3.6.3.5
   ATP [cytosol] + H2O [cytosol] + Zinc [extracellular space] → ADP [cytosol] + H+ [cytosol] + Phosphate [cytosol] + Zinc [cytosol]
   Genes: WP_004829806.1 or (WP_004829375.1 and WP_004829378.1 and WP_004829881.1)

72. Cobalt transport via ABC system
   ATP [cytosol] + H2O [cytosol] + Co2+ [extracellular space] → ADP [cytosol] + Co2+ [cytosol] + H+ [cytosol] + Phosphate [cytosol]
   Genes: WP_004826635.1 and WP_004826636.1 and WP_004826638.1

73. Cobalt (Co+2) transport via diffusion (extracellular to cytoplasm)
   Co2+ [cytosol] ⇌ Co2+ [extracellular space]
   Genes: WP_004827175.1

Subsystem: Transport